907262.3 (emmamglass/bacterialvaginosis_interactions): Alanine, aspartate and glutamate metabolism
Organism: Gardnerella vaginalis 41V
9 reactions and 13 genes.
The model file names no subsystems; reactions are grouped by the subsystem or pathway that their identifiers have in BiGG, VMH, KEGG or MetaCyc, so a group may be only a fragment of its pathway.
Gene identifiers with a prefix, such as gvg:HMPREF0421_20588, appear to be sequence matches in KEGG and can belong to other species.

1. ARGSS (rxn27717_c), EC 6.3.4.5
   L-Aspartate + Citrulline + ATP → PPi + AMP + 2 H+ + L-Argininosuccinate  (cytosol)
   Genes: gvg:HMPREF0421_20588

2. 2-(Nomega-L-arginino)succinate arginine-lyase (fumarate-forming) (rxn27716_c), EC 4.3.2.1
   L-Argininosuccinate ⇌ L-Arginine + Fumarate  (cytosol)
   Genes: gvh:HMPREF9231_0962

3. GLUN (rxn30680_c), EC 3.5.1.2, 3.5.1.38, 6.3.5.4
   H2O + L-Glutamine → NH3 + L-Glutamate  (cytosol)
   Genes: haxi:HAALTHF_04080n or gvh:HMPREF9231_0806 or gvh:HMPREF9231_0807

4. GOGAT (rxn27889_c), EC 1.4.1.13
   NADP + 2 L-Glutamate ⇌ 2-Oxoglutarate + NADPH + L-Glutamine + H+  (cytosol)
   Genes: pho:PH0876 or dms:E8L03_11935

5. Glutamate Dehydrogenase 2 (rxn27887_c), EC 1.4.1.3, 1.4.1.4
   H2O + NADP + L-Glutamate ⇌ NADPH + NH3 + 2-Oxoglutarate + H+  (cytosol)
   Genes: pho:PH0876 or dms:E8L03_11935

6. ALT (rxn38029_c), EC 2.6.1.2
   2-Oxoglutarate + L-Alanine ⇌ Pyruvate + L-Glutamate  (cytosol)
   Genes: gvg:HMPREF0421_20226 or gvg:HMPREF0421_20798

7. Glucosamine--Fructose-6-Phosphate Aminotransferase (Isomerizing) (rxn32371_c), EC 2.6.1.16
   L-Glutamine + D-fructose-6-phosphate ⇌ L-Glutamate + D-Glucosamine phosphate  (cytosol)
   Genes: gvg:HMPREF0421_20924

8. Glutamate-Ammonia Ligase (rxn19836_c), EC 6.3.1.2
   ATP + NH3 + L-Glutamate → ADP + Phosphate + L-Glutamine + H+  (cytosol)
   Genes: gvg:HMPREF0421_20521 or gvg:HMPREF0421_20432

9. 2-oxoglutarate-glutamate aminotransferase (rxn30355_c), EC 2.6.1.1
   2-Oxoglutarate + L-Aspartate ⇌ L-Glutamate + Oxaloacetate  (cytosol)
   Genes: gvh:HMPREF9231_1230

Genes: haxi:HAALTHF_04080n, gvh:HMPREF9231_0806, gvh:HMPREF9231_0807, pho:PH0876, dms:E8L03_11935, gvg:HMPREF0421_20226, gvg:HMPREF0421_20798, gvh:HMPREF9231_0962, gvg:HMPREF0421_20588, gvg:HMPREF0421_20924, gvg:HMPREF0421_20521, gvg:HMPREF0421_20432, gvh:HMPREF9231_1230